Apolipoprotein A-IV precursor (gene APOA4, UniProt P06727, HMDBP02093, locus 11q23); also called Apo-AIV, ApoA-IV (part 34 of 36)

Organism: Homo sapiens

Associated metabolites:
TG(18:3(9Z,12Z,15Z)/15:0/20:4(8Z,11Z,14Z,17Z)) (PMID 22207575); TG(18:3(9Z,12Z,15Z)/15:0/20:5(5Z,8Z,11Z,14Z,17Z)) (PMID 22207575); TG(18:3(9Z,12Z,15Z)/15:0/22:5(7Z,10Z,13Z,16Z,19Z)) (PMID 22207575); TG(18:3(9Z,12Z,15Z)/15:0/22:6(4Z,7Z,10Z,13Z,16Z,19Z)) (PMID 22207575); TG(18:3(9Z,12Z,15Z)/15:0/O-18:0) (PMID 22207575); TG(18:3(9Z,12Z,15Z)/16:0/18:4(6Z,9Z,12Z,15Z)) (PMID 22207575); TG(18:3(9Z,12Z,15Z)/16:0/20:4(8Z,11Z,14Z,17Z)) (PMID 22207575); TG(18:3(9Z,12Z,15Z)/16:0/20:5(5Z,8Z,11Z,14Z,17Z)) (PMID 22207575); TG(18:3(9Z,12Z,15Z)/16:0/22:5(7Z,10Z,13Z,16Z,19Z)) (PMID 22207575); TG(18:3(9Z,12Z,15Z)/16:0/O-18:0) (PMID 22207575); TG(18:3(9Z,12Z,15Z)/18:0/18:4(6Z,9Z,12Z,15Z)) (PMID 22207575); TG(18:3(9Z,12Z,15Z)/18:0/20:4(8Z,11Z,14Z,17Z)) (PMID 22207575); TG(18:3(9Z,12Z,15Z)/18:0/20:5(5Z,8Z,11Z,14Z,17Z)) (PMID 22207575); TG(18:3(9Z,12Z,15Z)/18:0/22:5(7Z,10Z,13Z,16Z,19Z)) (PMID 22207575); TG(18:3(9Z,12Z,15Z)/18:0/22:6(4Z,7Z,10Z,13Z,16Z,19Z)) (PMID 22207575); TG(18:3(9Z,12Z,15Z)/18:0/O-18:0) (PMID 22207575); TG(18:3(9Z,12Z,15Z)/20:0/18:3(9Z,12Z,15Z)) (PMID 22207575); TG(18:3(9Z,12Z,15Z)/20:0/18:4(6Z,9Z,12Z,15Z)) (PMID 22207575); TG(18:3(9Z,12Z,15Z)/20:0/20:4(8Z,11Z,14Z,17Z)) (PMID 22207575); TG(18:3(9Z,12Z,15Z)/20:0/20:5(5Z,8Z,11Z,14Z,17Z)) (PMID 22207575); TG(18:3(9Z,12Z,15Z)/20:0/22:5(7Z,10Z,13Z,16Z,19Z)) (PMID 22207575); TG(18:3(9Z,12Z,15Z)/20:0/22:6(4Z,7Z,10Z,13Z,16Z,19Z)) (PMID 22207575); TG(18:3(9Z,12Z,15Z)/20:0/O-18:0) (PMID 22207575); TG(18:3(9Z,12Z,15Z)/22:0/18:3(9Z,12Z,15Z)) (PMID 22207575); TG(18:3(9Z,12Z,15Z)/22:0/18:4(6Z,9Z,12Z,15Z)) (PMID 22207575); TG(18:3(9Z,12Z,15Z)/22:0/20:4(8Z,11Z,14Z,17Z)) (PMID 22207575); TG(18:3(9Z,12Z,15Z)/22:0/20:5(5Z,8Z,11Z,14Z,17Z)) (PMID 22207575); TG(18:3(9Z,12Z,15Z)/22:0/22:5(7Z,10Z,13Z,16Z,19Z)) (PMID 22207575); TG(18:3(9Z,12Z,15Z)/22:0/22:6(4Z,7Z,10Z,13Z,16Z,19Z)) (PMID 22207575); TG(18:3(9Z,12Z,15Z)/22:0/O-18:0) (PMID 22207575); TG(18:3(9Z,12Z,15Z)/24:0/18:3(9Z,12Z,15Z)) (PMID 22207575); TG(18:3(9Z,12Z,15Z)/24:0/18:4(6Z,9Z,12Z,15Z)) (PMID 22207575); TG(18:3(9Z,12Z,15Z)/24:0/20:4(8Z,11Z,14Z,17Z)) (PMID 22207575); TG(18:3(9Z,12Z,15Z)/24:0/20:5(5Z,8Z,11Z,14Z,17Z)) (PMID 22207575); TG(18:3(9Z,12Z,15Z)/24:0/22:5(7Z,10Z,13Z,16Z,19Z)) (PMID 22207575); TG(18:3(9Z,12Z,15Z)/24:0/22:6(4Z,7Z,10Z,13Z,16Z,19Z)) (PMID 22207575); TG(18:3(9Z,12Z,15Z)/24:0/O-18:0) (PMID 22207575); TG(18:3(9Z,12Z,15Z)/14:1(9Z)/18:3(9Z,12Z,15Z)) (PMID 22207575); TG(18:3(9Z,12Z,15Z)/14:1(9Z)/18:4(6Z,9Z,12Z,15Z)) (PMID 22207575); TG(18:3(9Z,12Z,15Z)/14:1(9Z)/20:4(8Z,11Z,14Z,17Z)) (PMID 22207575); TG(18:3(9Z,12Z,15Z)/14:1(9Z)/20:5(5Z,8Z,11Z,14Z,17Z)) (PMID 22207575); TG(18:3(9Z,12Z,15Z)/14:1(9Z)/22:5(7Z,10Z,13Z,16Z,19Z)) (PMID 22207575); TG(18:3(9Z,12Z,15Z)/14:1(9Z)/22:6(4Z,7Z,10Z,13Z,16Z,19Z)) (PMID 22207575); TG(18:3(9Z,12Z,15Z)/14:1(9Z)/O-18:0) (PMID 22207575); TG(18:3(9Z,12Z,15Z)/16:1(9Z)/18:3(9Z,12Z,15Z)) (PMID 22207575); TG(18:3(9Z,12Z,15Z)/16:1(9Z)/18:4(6Z,9Z,12Z,15Z)) (PMID 22207575); TG(18:3(9Z,12Z,15Z)/16:1(9Z)/20:4(8Z,11Z,14Z,17Z)) (PMID 22207575); TG(18:3(9Z,12Z,15Z)/16:1(9Z)/20:5(5Z,8Z,11Z,14Z,17Z)) (PMID 22207575); TG(18:3(9Z,12Z,15Z)/16:1(9Z)/22:5(7Z,10Z,13Z,16Z,19Z)) (PMID 22207575); TG(18:3(9Z,12Z,15Z)/16:1(9Z)/22:6(4Z,7Z,10Z,13Z,16Z,19Z)) (PMID 22207575); TG(18:3(9Z,12Z,15Z)/16:1(9Z)/O-18:0) (PMID 22207575); TG(18:3(9Z,12Z,15Z)/18:1(11Z)/18:4(6Z,9Z,12Z,15Z)) (PMID 22207575); TG(18:3(9Z,12Z,15Z)/18:1(11Z)/20:4(8Z,11Z,14Z,17Z)) (PMID 22207575); TG(18:3(9Z,12Z,15Z)/18:1(11Z)/20:5(5Z,8Z,11Z,14Z,17Z)) (PMID 22207575); TG(18:3(9Z,12Z,15Z)/18:1(11Z)/22:5(7Z,10Z,13Z,16Z,19Z)) (PMID 22207575); TG(18:3(9Z,12Z,15Z)/18:1(11Z)/22:6(4Z,7Z,10Z,13Z,16Z,19Z)) (PMID 22207575); TG(18:3(9Z,12Z,15Z)/18:1(11Z)/O-18:0) (PMID 22207575); TG(18:3(9Z,12Z,15Z)/18:1(9Z)/18:4(6Z,9Z,12Z,15Z)) (PMID 22207575); TG(18:3(9Z,12Z,15Z)/18:1(9Z)/20:4(8Z,11Z,14Z,17Z)) (PMID 22207575); TG(18:3(9Z,12Z,15Z)/18:1(9Z)/O-18:0) (PMID 22207575); TG(18:3(9Z,12Z,15Z)/20:1(11Z)/18:3(9Z,12Z,15Z)) (PMID 22207575); TG(18:3(9Z,12Z,15Z)/20:1(11Z)/18:4(6Z,9Z,12Z,15Z)) (PMID 22207575); TG(18:3(9Z,12Z,15Z)/20:1(11Z)/20:4(8Z,11Z,14Z,17Z)) (PMID 22207575); TG(18:3(9Z,12Z,15Z)/20:1(11Z)/20:5(5Z,8Z,11Z,14Z,17Z)) (PMID 22207575); TG(18:3(9Z,12Z,15Z)/20:1(11Z)/22:5(7Z,10Z,13Z,16Z,19Z)) (PMID 22207575); TG(18:3(9Z,12Z,15Z)/20:1(11Z)/22:6(4Z,7Z,10Z,13Z,16Z,19Z)) (PMID 22207575); TG(18:3(9Z,12Z,15Z)/20:1(11Z)/O-18:0) (PMID 22207575); TG(18:3(9Z,12Z,15Z)/20:3(5Z,8Z,11Z)/18:3(9Z,12Z,15Z)) (PMID 22207575); TG(18:3(9Z,12Z,15Z)/20:3(5Z,8Z,11Z)/18:4(6Z,9Z,12Z,15Z)) (PMID 22207575); TG(18:3(9Z,12Z,15Z)/20:3(5Z,8Z,11Z)/20:4(8Z,11Z,14Z,17Z)) (PMID 22207575); TG(18:3(9Z,12Z,15Z)/20:3(5Z,8Z,11Z)/20:5(5Z,8Z,11Z,14Z,17Z)) (PMID 22207575); TG(18:3(9Z,12Z,15Z)/20:3(5Z,8Z,11Z)/22:5(7Z,10Z,13Z,16Z,19Z)) (PMID 22207575); TG(18:3(9Z,12Z,15Z)/20:3(5Z,8Z,11Z)/22:6(4Z,7Z,10Z,13Z,16Z,19Z)) (PMID 22207575); TG(18:3(9Z,12Z,15Z)/20:3(5Z,8Z,11Z)/O-18:0) (PMID 22207575); TG(18:3(9Z,12Z,15Z)/22:1(13Z)/18:3(9Z,12Z,15Z)) (PMID 22207575); TG(18:3(9Z,12Z,15Z)/22:1(13Z)/18:4(6Z,9Z,12Z,15Z)) (PMID 22207575); TG(18:3(9Z,12Z,15Z)/22:1(13Z)/20:4(8Z,11Z,14Z,17Z)) (PMID 22207575); TG(18:3(9Z,12Z,15Z)/22:1(13Z)/20:5(5Z,8Z,11Z,14Z,17Z)) (PMID 22207575); TG(18:3(9Z,12Z,15Z)/22:1(13Z)/22:5(7Z,10Z,13Z,16Z,19Z)) (PMID 22207575); TG(18:3(9Z,12Z,15Z)/22:1(13Z)/22:6(4Z,7Z,10Z,13Z,16Z,19Z)) (PMID 22207575); TG(18:3(9Z,12Z,15Z)/22:1(13Z)/O-18:0) (PMID 22207575); TG(18:3(9Z,12Z,15Z)/24:1(15Z)/18:3(9Z,12Z,15Z)) (PMID 22207575); TG(18:3(9Z,12Z,15Z)/24:1(15Z)/18:4(6Z,9Z,12Z,15Z)) (PMID 22207575); TG(18:3(9Z,12Z,15Z)/24:1(15Z)/20:4(8Z,11Z,14Z,17Z)) (PMID 22207575); TG(18:3(9Z,12Z,15Z)/24:1(15Z)/20:5(5Z,8Z,11Z,14Z,17Z)) (PMID 22207575); TG(18:3(9Z,12Z,15Z)/24:1(15Z)/22:5(7Z,10Z,13Z,16Z,19Z)) (PMID 22207575); TG(18:3(9Z,12Z,15Z)/24:1(15Z)/22:6(4Z,7Z,10Z,13Z,16Z,19Z)) (PMID 22207575); TG(18:3(9Z,12Z,15Z)/24:1(15Z)/O-18:0) (PMID 22207575); TG(18:3(9Z,12Z,15Z)/18:2(9Z,12Z)/18:4(6Z,9Z,12Z,15Z)) (PMID 22207575); TG(18:3(9Z,12Z,15Z)/18:2(9Z,12Z)/20:4(8Z,11Z,14Z,17Z)) (PMID 22207575); TG(18:3(9Z,12Z,15Z)/18:2(9Z,12Z)/O-18:0) (PMID 22207575); TG(18:3(9Z,12Z,15Z)/18:3(6Z,9Z,12Z)/18:3(9Z,12Z,15Z)) (PMID 22207575); TG(18:3(9Z,12Z,15Z)/18:3(6Z,9Z,12Z)/18:4(6Z,9Z,12Z,15Z)) (PMID 22207575); TG(18:3(9Z,12Z,15Z)/18:3(6Z,9Z,12Z)/20:4(8Z,11Z,14Z,17Z)) (PMID 22207575); TG(18:3(9Z,12Z,15Z)/18:3(6Z,9Z,12Z)/20:5(5Z,8Z,11Z,14Z,17Z)) (PMID 22207575); TG(18:3(9Z,12Z,15Z)/18:3(6Z,9Z,12Z)/22:5(7Z,10Z,13Z,16Z,19Z)) (PMID 22207575); TG(18:3(9Z,12Z,15Z)/18:3(6Z,9Z,12Z)/22:6(4Z,7Z,10Z,13Z,16Z,19Z)) (PMID 22207575); TG(18:3(9Z,12Z,15Z)/18:3(6Z,9Z,12Z)/O-18:0) (PMID 22207575); TG(18:3(9Z,12Z,15Z)/20:2n6/18:3(9Z,12Z,15Z)) (PMID 22207575); TG(18:3(9Z,12Z,15Z)/20:2n6/18:4(6Z,9Z,12Z,15Z)) (PMID 22207575); TG(18:3(9Z,12Z,15Z)/20:2n6/20:4(8Z,11Z,14Z,17Z)) (PMID 22207575); TG(18:3(9Z,12Z,15Z)/20:2n6/20:5(5Z,8Z,11Z,14Z,17Z)) (PMID 22207575); TG(18:3(9Z,12Z,15Z)/20:2n6/22:5(7Z,10Z,13Z,16Z,19Z)) (PMID 22207575); TG(18:3(9Z,12Z,15Z)/20:2n6/22:6(4Z,7Z,10Z,13Z,16Z,19Z)) (PMID 22207575); TG(18:3(9Z,12Z,15Z)/20:2n6/O-18:0) (PMID 22207575); TG(18:3(9Z,12Z,15Z)/20:3n6/18:3(9Z,12Z,15Z)) (PMID 22207575); TG(18:3(9Z,12Z,15Z)/20:3n6/18:4(6Z,9Z,12Z,15Z)) (PMID 22207575); TG(18:3(9Z,12Z,15Z)/20:3n6/20:4(8Z,11Z,14Z,17Z)) (PMID 22207575); TG(18:3(9Z,12Z,15Z)/20:3n6/20:5(5Z,8Z,11Z,14Z,17Z)) (PMID 22207575); TG(18:3(9Z,12Z,15Z)/20:3n6/22:5(7Z,10Z,13Z,16Z,19Z)) (PMID 22207575); TG(18:3(9Z,12Z,15Z)/20:3n6/22:6(4Z,7Z,10Z,13Z,16Z,19Z)) (PMID 22207575); TG(18:3(9Z,12Z,15Z)/20:3n6/O-18:0) (PMID 22207575); TG(18:3(9Z,12Z,15Z)/20:4(5Z,8Z,11Z,14Z)/18:4(6Z,9Z,12Z,15Z)) (PMID 22207575); TG(18:3(9Z,12Z,15Z)/20:4(5Z,8Z,11Z,14Z)/20:4(8Z,11Z,14Z,17Z)) (PMID 22207575); TG(18:3(9Z,12Z,15Z)/20:4(5Z,8Z,11Z,14Z)/O-18:0) (PMID 22207575); TG(18:3(9Z,12Z,15Z)/22:2(13Z,16Z)/18:3(9Z,12Z,15Z)) (PMID 22207575); TG(18:3(9Z,12Z,15Z)/22:2(13Z,16Z)/18:4(6Z,9Z,12Z,15Z)) (PMID 22207575); TG(18:3(9Z,12Z,15Z)/22:2(13Z,16Z)/20:4(8Z,11Z,14Z,17Z)) (PMID 22207575); TG(18:3(9Z,12Z,15Z)/22:2(13Z,16Z)/20:5(5Z,8Z,11Z,14Z,17Z)) (PMID 22207575); TG(18:3(9Z,12Z,15Z)/22:2(13Z,16Z)/22:5(7Z,10Z,13Z,16Z,19Z)) (PMID 22207575); TG(18:3(9Z,12Z,15Z)/22:2(13Z,16Z)/22:6(4Z,7Z,10Z,13Z,16Z,19Z)) (PMID 22207575); TG(18:3(9Z,12Z,15Z)/22:2(13Z,16Z)/O-18:0) (PMID 22207575); TG(18:3(9Z,12Z,15Z)/22:4(7Z,10Z,13Z,16Z)/18:3(9Z,12Z,15Z)) (PMID 22207575); TG(18:3(9Z,12Z,15Z)/22:4(7Z,10Z,13Z,16Z)/18:4(6Z,9Z,12Z,15Z)) (PMID 22207575); TG(18:3(9Z,12Z,15Z)/22:4(7Z,10Z,13Z,16Z)/20:4(8Z,11Z,14Z,17Z)) (PMID 22207575); TG(18:3(9Z,12Z,15Z)/22:4(7Z,10Z,13Z,16Z)/20:5(5Z,8Z,11Z,14Z,17Z)) (PMID 22207575); TG(18:3(9Z,12Z,15Z)/22:4(7Z,10Z,13Z,16Z)/22:5(7Z,10Z,13Z,16Z,19Z)) (PMID 22207575); TG(18:3(9Z,12Z,15Z)/22:4(7Z,10Z,13Z,16Z)/22:6(4Z,7Z,10Z,13Z,16Z,19Z)) (PMID 22207575); TG(18:3(9Z,12Z,15Z)/22:4(7Z,10Z,13Z,16Z)/O-18:0) (PMID 22207575); TG(18:3(9Z,12Z,15Z)/22:5(4Z,7Z,10Z,13Z,16Z)/18:3(9Z,12Z,15Z)) (PMID 22207575); TG(18:3(9Z,12Z,15Z)/22:5(4Z,7Z,10Z,13Z,16Z)/18:4(6Z,9Z,12Z,15Z)) (PMID 22207575); TG(18:3(9Z,12Z,15Z)/22:5(4Z,7Z,10Z,13Z,16Z)/20:4(8Z,11Z,14Z,17Z)) (PMID 22207575); TG(18:3(9Z,12Z,15Z)/22:5(4Z,7Z,10Z,13Z,16Z)/20:5(5Z,8Z,11Z,14Z,17Z)) (PMID 22207575); TG(18:3(9Z,12Z,15Z)/22:5(4Z,7Z,10Z,13Z,16Z)/22:5(7Z,10Z,13Z,16Z,19Z)) (PMID 22207575); TG(18:3(9Z,12Z,15Z)/22:5(4Z,7Z,10Z,13Z,16Z)/22:6(4Z,7Z,10Z,13Z,16Z,19Z)) (PMID 22207575); TG(18:3(9Z,12Z,15Z)/22:5(4Z,7Z,10Z,13Z,16Z)/O-18:0) (PMID 22207575); TG(18:3(9Z,12Z,15Z)/18:3(9Z,12Z,15Z)/18:3(9Z,12Z,15Z)) (PMID 22207575); TG(18:3(9Z,12Z,15Z)/18:3(9Z,12Z,15Z)/18:4(6Z,9Z,12Z,15Z)) (PMID 22207575); TG(18:3(9Z,12Z,15Z)/18:3(9Z,12Z,15Z)/20:4(8Z,11Z,14Z,17Z)) (PMID 22207575); TG(18:3(9Z,12Z,15Z)/18:3(9Z,12Z,15Z)/20:5(5Z,8Z,11Z,14Z,17Z)) (PMID 22207575); TG(18:3(9Z,12Z,15Z)/18:3(9Z,12Z,15Z)/O-18:0) (PMID 22207575); TG(18:3(9Z,12Z,15Z)/18:4(6Z,9Z,12Z,15Z)/18:3(9Z,12Z,15Z)) (PMID 22207575); TG(18:3(9Z,12Z,15Z)/18:4(6Z,9Z,12Z,15Z)/18:4(6Z,9Z,12Z,15Z)) (PMID 22207575); TG(18:3(9Z,12Z,15Z)/18:4(6Z,9Z,12Z,15Z)/20:4(8Z,11Z,14Z,17Z)) (PMID 22207575); TG(18:3(9Z,12Z,15Z)/18:4(6Z,9Z,12Z,15Z)/20:5(5Z,8Z,11Z,14Z,17Z)) (PMID 22207575); TG(18:3(9Z,12Z,15Z)/18:4(6Z,9Z,12Z,15Z)/22:5(7Z,10Z,13Z,16Z,19Z)) (PMID 22207575); TG(18:3(9Z,12Z,15Z)/18:4(6Z,9Z,12Z,15Z)/22:6(4Z,7Z,10Z,13Z,16Z,19Z)) (PMID 22207575); TG(18:3(9Z,12Z,15Z)/18:4(6Z,9Z,12Z,15Z)/O-18:0) (PMID 22207575); TG(18:3(9Z,12Z,15Z)/20:4(8Z,11Z,14Z,17Z)/18:3(9Z,12Z,15Z)) (PMID 22207575); TG(18:3(9Z,12Z,15Z)/20:4(8Z,11Z,14Z,17Z)/18:4(6Z,9Z,12Z,15Z)) (PMID 22207575); TG(18:3(9Z,12Z,15Z)/20:4(8Z,11Z,14Z,17Z)/20:4(8Z,11Z,14Z,17Z)) (PMID 22207575); TG(18:3(9Z,12Z,15Z)/20:4(8Z,11Z,14Z,17Z)/20:5(5Z,8Z,11Z,14Z,17Z)) (PMID 22207575); TG(18:3(9Z,12Z,15Z)/20:4(8Z,11Z,14Z,17Z)/22:5(7Z,10Z,13Z,16Z,19Z)) (PMID 22207575); TG(18:3(9Z,12Z,15Z)/20:4(8Z,11Z,14Z,17Z)/22:6(4Z,7Z,10Z,13Z,16Z,19Z)) (PMID 22207575); TG(18:3(9Z,12Z,15Z)/20:4(8Z,11Z,14Z,17Z)/O-18:0) (PMID 22207575); TG(18:3(9Z,12Z,15Z)/20:5(5Z,8Z,11Z,14Z,17Z)/18:3(9Z,12Z,15Z)) (PMID 22207575); TG(18:3(9Z,12Z,15Z)/20:5(5Z,8Z,11Z,14Z,17Z)/18:4(6Z,9Z,12Z,15Z)) (PMID 22207575); TG(18:3(9Z,12Z,15Z)/20:5(5Z,8Z,11Z,14Z,17Z)/20:4(8Z,11Z,14Z,17Z)) (PMID 22207575); TG(18:3(9Z,12Z,15Z)/20:5(5Z,8Z,11Z,14Z,17Z)/20:5(5Z,8Z,11Z,14Z,17Z)) (PMID 22207575); TG(18:3(9Z,12Z,15Z)/20:5(5Z,8Z,11Z,14Z,17Z)/22:5(7Z,10Z,13Z,16Z,19Z)) (PMID 22207575); TG(18:3(9Z,12Z,15Z)/20:5(5Z,8Z,11Z,14Z,17Z)/22:6(4Z,7Z,10Z,13Z,16Z,19Z)) (PMID 22207575); TG(18:3(9Z,12Z,15Z)/20:5(5Z,8Z,11Z,14Z,17Z)/O-18:0) (PMID 22207575); TG(18:3(9Z,12Z,15Z)/22:5(7Z,10Z,13Z,16Z,19Z)/18:3(9Z,12Z,15Z)) (PMID 22207575); TG(18:3(9Z,12Z,15Z)/22:5(7Z,10Z,13Z,16Z,19Z)/18:4(6Z,9Z,12Z,15Z)) (PMID 22207575); TG(18:3(9Z,12Z,15Z)/22:5(7Z,10Z,13Z,16Z,19Z)/20:4(8Z,11Z,14Z,17Z)) (PMID 22207575); TG(18:3(9Z,12Z,15Z)/22:5(7Z,10Z,13Z,16Z,19Z)/20:5(5Z,8Z,11Z,14Z,17Z)) (PMID 22207575); TG(18:3(9Z,12Z,15Z)/22:5(7Z,10Z,13Z,16Z,19Z)/22:5(7Z,10Z,13Z,16Z,19Z)) (PMID 22207575); TG(18:3(9Z,12Z,15Z)/22:5(7Z,10Z,13Z,16Z,19Z)/22:6(4Z,7Z,10Z,13Z,16Z,19Z)) (PMID 22207575); TG(18:3(9Z,12Z,15Z)/22:5(7Z,10Z,13Z,16Z,19Z)/O-18:0) (PMID 22207575); TG(18:3(9Z,12Z,15Z)/22:6(4Z,7Z,10Z,13Z,16Z,19Z)/18:3(9Z,12Z,15Z)) (PMID 22207575); TG(18:3(9Z,12Z,15Z)/22:6(4Z,7Z,10Z,13Z,16Z,19Z)/18:4(6Z,9Z,12Z,15Z)) (PMID 22207575); TG(18:3(9Z,12Z,15Z)/22:6(4Z,7Z,10Z,13Z,16Z,19Z)/20:4(8Z,11Z,14Z,17Z)) (PMID 22207575); TG(18:3(9Z,12Z,15Z)/22:6(4Z,7Z,10Z,13Z,16Z,19Z)/20:5(5Z,8Z,11Z,14Z,17Z)) (PMID 22207575); TG(18:3(9Z,12Z,15Z)/22:6(4Z,7Z,10Z,13Z,16Z,19Z)/22:5(7Z,10Z,13Z,16Z,19Z)) (PMID 22207575); TG(18:3(9Z,12Z,15Z)/22:6(4Z,7Z,10Z,13Z,16Z,19Z)/22:6(4Z,7Z,10Z,13Z,16Z,19Z)) (PMID 22207575); TG(18:3(9Z,12Z,15Z)/22:6(4Z,7Z,10Z,13Z,16Z,19Z)/O-18:0) (PMID 22207575); TG(18:3(9Z,12Z,15Z)/O-18:0/18:3(9Z,12Z,15Z)) (PMID 22207575); TG(18:3(9Z,12Z,15Z)/O-18:0/18:4(6Z,9Z,12Z,15Z)) (PMID 22207575); TG(18:3(9Z,12Z,15Z)/O-18:0/20:4(8Z,11Z,14Z,17Z)) (PMID 22207575); TG(18:3(9Z,12Z,15Z)/O-18:0/20:5(5Z,8Z,11Z,14Z,17Z)) (PMID 22207575); TG(18:3(9Z,12Z,15Z)/O-18:0/22:5(7Z,10Z,13Z,16Z,19Z)) (PMID 22207575); TG(18:3(9Z,12Z,15Z)/O-18:0/22:6(4Z,7Z,10Z,13Z,16Z,19Z)) (PMID 22207575); TG(18:4(6Z,9Z,12Z,15Z)/14:0/18:4(6Z,9Z,12Z,15Z)) (PMID 22207575); TG(18:4(6Z,9Z,12Z,15Z)/14:0/20:4(8Z,11Z,14Z,17Z)) (PMID 22207575); TG(18:4(6Z,9Z,12Z,15Z)/14:0/20:5(5Z,8Z,11Z,14Z,17Z)) (PMID 22207575); TG(18:4(6Z,9Z,12Z,15Z)/14:0/22:5(7Z,10Z,13Z,16Z,19Z)) (PMID 22207575); TG(18:4(6Z,9Z,12Z,15Z)/14:0/22:6(4Z,7Z,10Z,13Z,16Z,19Z)) (PMID 22207575); TG(18:4(6Z,9Z,12Z,15Z)/14:0/O-18:0) (PMID 22207575); TG(18:4(6Z,9Z,12Z,15Z)/15:0/18:4(6Z,9Z,12Z,15Z)) (PMID 22207575); TG(18:4(6Z,9Z,12Z,15Z)/15:0/20:4(8Z,11Z,14Z,17Z)) (PMID 22207575); TG(18:4(6Z,9Z,12Z,15Z)/15:0/20:5(5Z,8Z,11Z,14Z,17Z)) (PMID 22207575); TG(18:4(6Z,9Z,12Z,15Z)/15:0/22:5(7Z,10Z,13Z,16Z,19Z)) (PMID 22207575); TG(18:4(6Z,9Z,12Z,15Z)/15:0/22:6(4Z,7Z,10Z,13Z,16Z,19Z)) (PMID 22207575); TG(18:4(6Z,9Z,12Z,15Z)/15:0/O-18:0) (PMID 22207575); TG(18:4(6Z,9Z,12Z,15Z)/16:0/18:4(6Z,9Z,12Z,15Z)) (PMID 22207575); TG(18:4(6Z,9Z,12Z,15Z)/16:0/20:4(8Z,11Z,14Z,17Z)) (PMID 22207575); TG(18:4(6Z,9Z,12Z,15Z)/16:0/20:5(5Z,8Z,11Z,14Z,17Z)) (PMID 22207575); TG(18:4(6Z,9Z,12Z,15Z)/16:0/22:5(7Z,10Z,13Z,16Z,19Z)) (PMID 22207575); TG(18:4(6Z,9Z,12Z,15Z)/16:0/22:6(4Z,7Z,10Z,13Z,16Z,19Z)) (PMID 22207575); TG(18:4(6Z,9Z,12Z,15Z)/16:0/O-18:0) (PMID 22207575); TG(18:4(6Z,9Z,12Z,15Z)/18:0/18:4(6Z,9Z,12Z,15Z)) (PMID 22207575); TG(18:4(6Z,9Z,12Z,15Z)/18:0/20:4(8Z,11Z,14Z,17Z)) (PMID 22207575); TG(18:4(6Z,9Z,12Z,15Z)/18:0/20:5(5Z,8Z,11Z,14Z,17Z)) (PMID 22207575); TG(18:4(6Z,9Z,12Z,15Z)/18:0/22:5(7Z,10Z,13Z,16Z,19Z)) (PMID 22207575); TG(18:4(6Z,9Z,12Z,15Z)/18:0/22:6(4Z,7Z,10Z,13Z,16Z,19Z)) (PMID 22207575); TG(18:4(6Z,9Z,12Z,15Z)/18:0/O-18:0) (PMID 22207575); TG(18:4(6Z,9Z,12Z,15Z)/20:0/18:4(6Z,9Z,12Z,15Z)) (PMID 22207575); TG(18:4(6Z,9Z,12Z,15Z)/20:0/20:4(8Z,11Z,14Z,17Z)) (PMID 22207575); TG(18:4(6Z,9Z,12Z,15Z)/20:0/20:5(5Z,8Z,11Z,14Z,17Z)) (PMID 22207575); TG(18:4(6Z,9Z,12Z,15Z)/20:0/22:5(7Z,10Z,13Z,16Z,19Z)) (PMID 22207575); TG(18:4(6Z,9Z,12Z,15Z)/20:0/22:6(4Z,7Z,10Z,13Z,16Z,19Z)) (PMID 22207575); TG(18:4(6Z,9Z,12Z,15Z)/20:0/O-18:0) (PMID 22207575); TG(18:4(6Z,9Z,12Z,15Z)/22:0/18:4(6Z,9Z,12Z,15Z)) (PMID 22207575); TG(18:4(6Z,9Z,12Z,15Z)/22:0/20:4(8Z,11Z,14Z,17Z)) (PMID 22207575); TG(18:4(6Z,9Z,12Z,15Z)/22:0/20:5(5Z,8Z,11Z,14Z,17Z)) (PMID 22207575); TG(18:4(6Z,9Z,12Z,15Z)/22:0/22:5(7Z,10Z,13Z,16Z,19Z)) (PMID 22207575); TG(18:4(6Z,9Z,12Z,15Z)/22:0/22:6(4Z,7Z,10Z,13Z,16Z,19Z)) (PMID 22207575); TG(18:4(6Z,9Z,12Z,15Z)/22:0/O-18:0) (PMID 22207575); TG(18:4(6Z,9Z,12Z,15Z)/24:0/18:4(6Z,9Z,12Z,15Z)) (PMID 22207575); TG(18:4(6Z,9Z,12Z,15Z)/24:0/20:4(8Z,11Z,14Z,17Z)) (PMID 22207575); TG(18:4(6Z,9Z,12Z,15Z)/24:0/20:5(5Z,8Z,11Z,14Z,17Z)) (PMID 22207575); TG(18:4(6Z,9Z,12Z,15Z)/24:0/22:5(7Z,10Z,13Z,16Z,19Z)) (PMID 22207575); TG(18:4(6Z,9Z,12Z,15Z)/24:0/22:6(4Z,7Z,10Z,13Z,16Z,19Z)) (PMID 22207575); TG(18:4(6Z,9Z,12Z,15Z)/24:0/O-18:0) (PMID 22207575); TG(18:4(6Z,9Z,12Z,15Z)/14:1(9Z)/18:4(6Z,9Z,12Z,15Z)) (PMID 22207575); TG(18:4(6Z,9Z,12Z,15Z)/14:1(9Z)/20:4(8Z,11Z,14Z,17Z)) (PMID 22207575); TG(18:4(6Z,9Z,12Z,15Z)/14:1(9Z)/20:5(5Z,8Z,11Z,14Z,17Z)) (PMID 22207575); TG(18:4(6Z,9Z,12Z,15Z)/14:1(9Z)/22:5(7Z,10Z,13Z,16Z,19Z)) (PMID 22207575); TG(18:4(6Z,9Z,12Z,15Z)/14:1(9Z)/22:6(4Z,7Z,10Z,13Z,16Z,19Z)) (PMID 22207575); TG(18:4(6Z,9Z,12Z,15Z)/14:1(9Z)/O-18:0) (PMID 22207575); TG(18:4(6Z,9Z,12Z,15Z)/16:1(9Z)/18:4(6Z,9Z,12Z,15Z)) (PMID 22207575); TG(18:4(6Z,9Z,12Z,15Z)/16:1(9Z)/20:4(8Z,11Z,14Z,17Z)) (PMID 22207575); TG(18:4(6Z,9Z,12Z,15Z)/16:1(9Z)/20:5(5Z,8Z,11Z,14Z,17Z)) (PMID 22207575); TG(18:4(6Z,9Z,12Z,15Z)/16:1(9Z)/22:5(7Z,10Z,13Z,16Z,19Z)) (PMID 22207575); TG(18:4(6Z,9Z,12Z,15Z)/16:1(9Z)/22:6(4Z,7Z,10Z,13Z,16Z,19Z)) (PMID 22207575); TG(18:4(6Z,9Z,12Z,15Z)/16:1(9Z)/O-18:0) (PMID 22207575); TG(18:4(6Z,9Z,12Z,15Z)/18:1(11Z)/18:4(6Z,9Z,12Z,15Z)) (PMID 22207575); TG(18:4(6Z,9Z,12Z,15Z)/18:1(11Z)/20:4(8Z,11Z,14Z,17Z)) (PMID 22207575); TG(18:4(6Z,9Z,12Z,15Z)/18:1(11Z)/20:5(5Z,8Z,11Z,14Z,17Z)) (PMID 22207575); TG(18:4(6Z,9Z,12Z,15Z)/18:1(11Z)/22:5(7Z,10Z,13Z,16Z,19Z)) (PMID 22207575); TG(18:4(6Z,9Z,12Z,15Z)/18:1(11Z)/22:6(4Z,7Z,10Z,13Z,16Z,19Z)) (PMID 22207575); TG(18:4(6Z,9Z,12Z,15Z)/18:1(11Z)/O-18:0) (PMID 22207575); TG(18:4(6Z,9Z,12Z,15Z)/18:1(9Z)/18:4(6Z,9Z,12Z,15Z)) (PMID 22207575); TG(18:4(6Z,9Z,12Z,15Z)/18:1(9Z)/20:4(8Z,11Z,14Z,17Z)) (PMID 22207575); TG(18:4(6Z,9Z,12Z,15Z)/18:1(9Z)/20:5(5Z,8Z,11Z,14Z,17Z)) (PMID 22207575); TG(18:4(6Z,9Z,12Z,15Z)/18:1(9Z)/22:5(7Z,10Z,13Z,16Z,19Z)) (PMID 22207575); TG(18:4(6Z,9Z,12Z,15Z)/18:1(9Z)/22:6(4Z,7Z,10Z,13Z,16Z,19Z)) (PMID 22207575); TG(18:4(6Z,9Z,12Z,15Z)/18:1(9Z)/O-18:0) (PMID 22207575); TG(18:4(6Z,9Z,12Z,15Z)/20:1(11Z)/18:4(6Z,9Z,12Z,15Z)) (PMID 22207575); TG(18:4(6Z,9Z,12Z,15Z)/20:1(11Z)/20:4(8Z,11Z,14Z,17Z)) (PMID 22207575); TG(18:4(6Z,9Z,12Z,15Z)/20:1(11Z)/20:5(5Z,8Z,11Z,14Z,17Z)) (PMID 22207575); TG(18:4(6Z,9Z,12Z,15Z)/20:1(11Z)/22:5(7Z,10Z,13Z,16Z,19Z)) (PMID 22207575); TG(18:4(6Z,9Z,12Z,15Z)/20:1(11Z)/22:6(4Z,7Z,10Z,13Z,16Z,19Z)) (PMID 22207575); TG(18:4(6Z,9Z,12Z,15Z)/20:1(11Z)/O-18:0) (PMID 22207575); TG(18:4(6Z,9Z,12Z,15Z)/20:3(5Z,8Z,11Z)/18:4(6Z,9Z,12Z,15Z)) (PMID 22207575); TG(18:4(6Z,9Z,12Z,15Z)/20:3(5Z,8Z,11Z)/20:4(8Z,11Z,14Z,17Z)) (PMID 22207575); TG(18:4(6Z,9Z,12Z,15Z)/20:3(5Z,8Z,11Z)/20:5(5Z,8Z,11Z,14Z,17Z)) (PMID 22207575); TG(18:4(6Z,9Z,12Z,15Z)/20:3(5Z,8Z,11Z)/22:5(7Z,10Z,13Z,16Z,19Z)) (PMID 22207575); TG(18:4(6Z,9Z,12Z,15Z)/20:3(5Z,8Z,11Z)/22:6(4Z,7Z,10Z,13Z,16Z,19Z)) (PMID 22207575); TG(18:4(6Z,9Z,12Z,15Z)/20:3(5Z,8Z,11Z)/O-18:0) (PMID 22207575); TG(18:4(6Z,9Z,12Z,15Z)/22:1(13Z)/18:4(6Z,9Z,12Z,15Z)) (PMID 22207575); TG(18:4(6Z,9Z,12Z,15Z)/22:1(13Z)/20:4(8Z,11Z,14Z,17Z)) (PMID 22207575); TG(18:4(6Z,9Z,12Z,15Z)/22:1(13Z)/20:5(5Z,8Z,11Z,14Z,17Z)) (PMID 22207575); TG(18:4(6Z,9Z,12Z,15Z)/22:1(13Z)/22:5(7Z,10Z,13Z,16Z,19Z)) (PMID 22207575); TG(18:4(6Z,9Z,12Z,15Z)/22:1(13Z)/22:6(4Z,7Z,10Z,13Z,16Z,19Z)) (PMID 22207575); TG(18:4(6Z,9Z,12Z,15Z)/22:1(13Z)/O-18:0) (PMID 22207575); TG(18:4(6Z,9Z,12Z,15Z)/24:1(15Z)/18:4(6Z,9Z,12Z,15Z)) (PMID 22207575); TG(18:4(6Z,9Z,12Z,15Z)/24:1(15Z)/20:4(8Z,11Z,14Z,17Z)) (PMID 22207575); TG(18:4(6Z,9Z,12Z,15Z)/24:1(15Z)/20:5(5Z,8Z,11Z,14Z,17Z)) (PMID 22207575); TG(18:4(6Z,9Z,12Z,15Z)/24:1(15Z)/22:5(7Z,10Z,13Z,16Z,19Z)) (PMID 22207575); TG(18:4(6Z,9Z,12Z,15Z)/24:1(15Z)/22:6(4Z,7Z,10Z,13Z,16Z,19Z)) (PMID 22207575); TG(18:4(6Z,9Z,12Z,15Z)/24:1(15Z)/O-18:0) (PMID 22207575); TG(18:4(6Z,9Z,12Z,15Z)/18:2(9Z,12Z)/18:4(6Z,9Z,12Z,15Z)) (PMID 22207575); TG(18:4(6Z,9Z,12Z,15Z)/18:2(9Z,12Z)/20:4(8Z,11Z,14Z,17Z)) (PMID 22207575); TG(18:4(6Z,9Z,12Z,15Z)/18:2(9Z,12Z)/20:5(5Z,8Z,11Z,14Z,17Z)) (PMID 22207575); TG(18:4(6Z,9Z,12Z,15Z)/18:2(9Z,12Z)/22:5(7Z,10Z,13Z,16Z,19Z)) (PMID 22207575); TG(18:4(6Z,9Z,12Z,15Z)/18:2(9Z,12Z)/22:6(4Z,7Z,10Z,13Z,16Z,19Z)) (PMID 22207575); TG(18:4(6Z,9Z,12Z,15Z)/18:2(9Z,12Z)/O-18:0) (PMID 22207575); TG(18:4(6Z,9Z,12Z,15Z)/18:3(6Z,9Z,12Z)/18:4(6Z,9Z,12Z,15Z)) (PMID 22207575); TG(18:4(6Z,9Z,12Z,15Z)/18:3(6Z,9Z,12Z)/20:4(8Z,11Z,14Z,17Z)) (PMID 22207575); TG(18:4(6Z,9Z,12Z,15Z)/18:3(6Z,9Z,12Z)/20:5(5Z,8Z,11Z,14Z,17Z)) (PMID 22207575); TG(18:4(6Z,9Z,12Z,15Z)/18:3(6Z,9Z,12Z)/22:5(7Z,10Z,13Z,16Z,19Z)) (PMID 22207575); TG(18:4(6Z,9Z,12Z,15Z)/18:3(6Z,9Z,12Z)/22:6(4Z,7Z,10Z,13Z,16Z,19Z)) (PMID 22207575); TG(18:4(6Z,9Z,12Z,15Z)/18:3(6Z,9Z,12Z)/O-18:0) (PMID 22207575); TG(18:4(6Z,9Z,12Z,15Z)/20:2n6/18:4(6Z,9Z,12Z,15Z)) (PMID 22207575); TG(18:4(6Z,9Z,12Z,15Z)/20:2n6/20:4(8Z,11Z,14Z,17Z)) (PMID 22207575); TG(18:4(6Z,9Z,12Z,15Z)/20:2n6/20:5(5Z,8Z,11Z,14Z,17Z)) (PMID 22207575); TG(18:4(6Z,9Z,12Z,15Z)/20:2n6/22:5(7Z,10Z,13Z,16Z,19Z)) (PMID 22207575); TG(18:4(6Z,9Z,12Z,15Z)/20:2n6/22:6(4Z,7Z,10Z,13Z,16Z,19Z)) (PMID 22207575); TG(18:4(6Z,9Z,12Z,15Z)/20:2n6/O-18:0) (PMID 22207575); TG(18:4(6Z,9Z,12Z,15Z)/20:3n6/18:4(6Z,9Z,12Z,15Z)) (PMID 22207575); TG(18:4(6Z,9Z,12Z,15Z)/20:3n6/20:4(8Z,11Z,14Z,17Z)) (PMID 22207575); TG(18:4(6Z,9Z,12Z,15Z)/20:3n6/20:5(5Z,8Z,11Z,14Z,17Z)) (PMID 22207575); TG(18:4(6Z,9Z,12Z,15Z)/20:3n6/22:5(7Z,10Z,13Z,16Z,19Z)) (PMID 22207575); TG(18:4(6Z,9Z,12Z,15Z)/20:3n6/22:6(4Z,7Z,10Z,13Z,16Z,19Z)) (PMID 22207575); TG(18:4(6Z,9Z,12Z,15Z)/20:3n6/O-18:0) (PMID 22207575); TG(18:4(6Z,9Z,12Z,15Z)/20:4(5Z,8Z,11Z,14Z)/18:4(6Z,9Z,12Z,15Z)) (PMID 22207575); TG(18:4(6Z,9Z,12Z,15Z)/20:4(5Z,8Z,11Z,14Z)/20:4(8Z,11Z,14Z,17Z)) (PMID 22207575); TG(18:4(6Z,9Z,12Z,15Z)/20:4(5Z,8Z,11Z,14Z)/20:5(5Z,8Z,11Z,14Z,17Z)) (PMID 22207575); TG(18:4(6Z,9Z,12Z,15Z)/20:4(5Z,8Z,11Z,14Z)/22:5(7Z,10Z,13Z,16Z,19Z)) (PMID 22207575); TG(18:4(6Z,9Z,12Z,15Z)/20:4(5Z,8Z,11Z,14Z)/22:6(4Z,7Z,10Z,13Z,16Z,19Z)) (PMID 22207575); TG(18:4(6Z,9Z,12Z,15Z)/20:4(5Z,8Z,11Z,14Z)/O-18:0) (PMID 22207575); TG(18:4(6Z,9Z,12Z,15Z)/22:2(13Z,16Z)/18:4(6Z,9Z,12Z,15Z)) (PMID 22207575); TG(18:4(6Z,9Z,12Z,15Z)/22:2(13Z,16Z)/20:4(8Z,11Z,14Z,17Z)) (PMID 22207575); TG(18:4(6Z,9Z,12Z,15Z)/22:2(13Z,16Z)/20:5(5Z,8Z,11Z,14Z,17Z)) (PMID 22207575); TG(18:4(6Z,9Z,12Z,15Z)/22:2(13Z,16Z)/22:5(7Z,10Z,13Z,16Z,19Z)) (PMID 22207575); TG(18:4(6Z,9Z,12Z,15Z)/22:2(13Z,16Z)/22:6(4Z,7Z,10Z,13Z,16Z,19Z)) (PMID 22207575); TG(18:4(6Z,9Z,12Z,15Z)/22:2(13Z,16Z)/O-18:0) (PMID 22207575); TG(18:4(6Z,9Z,12Z,15Z)/22:4(7Z,10Z,13Z,16Z)/18:4(6Z,9Z,12Z,15Z)) (PMID 22207575); TG(18:4(6Z,9Z,12Z,15Z)/22:4(7Z,10Z,13Z,16Z)/20:4(8Z,11Z,14Z,17Z)) (PMID 22207575); TG(18:4(6Z,9Z,12Z,15Z)/22:4(7Z,10Z,13Z,16Z)/20:5(5Z,8Z,11Z,14Z,17Z)) (PMID 22207575); TG(18:4(6Z,9Z,12Z,15Z)/22:4(7Z,10Z,13Z,16Z)/22:5(7Z,10Z,13Z,16Z,19Z)) (PMID 22207575); TG(18:4(6Z,9Z,12Z,15Z)/22:4(7Z,10Z,13Z,16Z)/22:6(4Z,7Z,10Z,13Z,16Z,19Z)) (PMID 22207575); TG(18:4(6Z,9Z,12Z,15Z)/22:4(7Z,10Z,13Z,16Z)/O-18:0) (PMID 22207575); TG(18:4(6Z,9Z,12Z,15Z)/22:5(4Z,7Z,10Z,13Z,16Z)/18:4(6Z,9Z,12Z,15Z)) (PMID 22207575); TG(18:4(6Z,9Z,12Z,15Z)/22:5(4Z,7Z,10Z,13Z,16Z)/20:4(8Z,11Z,14Z,17Z)) (PMID 22207575); TG(18:4(6Z,9Z,12Z,15Z)/22:5(4Z,7Z,10Z,13Z,16Z)/20:5(5Z,8Z,11Z,14Z,17Z)) (PMID 22207575); TG(18:4(6Z,9Z,12Z,15Z)/22:5(4Z,7Z,10Z,13Z,16Z)/22:5(7Z,10Z,13Z,16Z,19Z)) (PMID 22207575); TG(18:4(6Z,9Z,12Z,15Z)/22:5(4Z,7Z,10Z,13Z,16Z)/22:6(4Z,7Z,10Z,13Z,16Z,19Z)) (PMID 22207575); TG(18:4(6Z,9Z,12Z,15Z)/22:5(4Z,7Z,10Z,13Z,16Z)/O-18:0) (PMID 22207575)